One subsystem of Path2Models BMID000000141909, a genome-scale metabolic model of Psychromonas ingrahamii (strain 37): 30 reactions and 57 genes.
The model assigns no subsystems; reactions are grouped by the KEGG pathway of their KEGG reaction, so a group may be only a fragment of its pathway. Arrows are two-way because the pipeline did not curate directions.

- D-fructofuranose 1,6-bisphosphate(4-) <-> D-glyceraldehyde 3-phosphate + glycerone phosphate in the intracellular. D-fructose-1,6-bisphosphate D-glyceraldehyde-3-phosphate-lyase (glycerone-phosphate-forming) (EC 4.1.2.13), encoded by Ping_0372 or Ping_2682 or MetaCyc_GJBJ_392_MONOMER or MetaCyc_GJBJ_2784_MONOMER.
- pyruvate + D-glyceraldehyde 3-phosphate <-> 2-dehydro-3-deoxy-6-phosphonato-D-gluconate(3-) in the intracellular. 2-dehydro-3-deoxy-D-gluconate-6-phosphate D-glyceraldehyde-3-phosphate-lyase (EC 4.1.2.-, 4.1.2.14), encoded by Ping_0129 or Ping_2930 or MetaCyc_GJBJ_138_MONOMER or MetaCyc_GJBJ_3035_MONOMER.
- H(+) + 2-dehydro-3-deoxy-6-phosphonato-D-gluconate(3-) + ADP <-> ATP + 2-dehydro-3-deoxy-D-gluconate in the intracellular. ATP:2-dehydro-3-deoxy-D-gluconate 6-phosphotransferase (EC 2.7.1.45), encoded by Ping_0130 or MetaCyc_GJBJ_139_MONOMER.
- H2O + 2-dehydro-3-deoxy-6-phosphonato-D-gluconate(3-) <-> 6-phosphonatooxy-D-gluconate in the intracellular. 6-Phospho-D-gluconate hydro-lyase(2-dehydro-3-deoxy-6-phospho-D-gluconate-forming) (EC 4.2.1.12), encoded by MetaCyc_GJBJ_2237_MONOMER.
- CO(2) + D-ribulose 5-phosphate(2-) + NADPH <-> 6-phosphonatooxy-D-gluconate + NADP(+) in the intracellular. 6-phospho-D-gluconate:NADP+ 2-oxidoreductase (decarboxylating) (EC 1.1.1.-, 1.1.1.44), encoded by Ping_2752 or Ping_2937 or MetaCyc_GJBJ_2854_MONOMER or MetaCyc_GJBJ_3042_MONOMER.
- H2O + 6-O-phosphono-D-glucono-1,5-lactone <-> H(+) + 6-phosphonatooxy-D-gluconate in the intracellular. 6-Phospho-D-glucono-1,5-lactone lactonohydrolase (EC 3.1.1.31), encoded by Ping_2753 or MetaCyc_GJBJ_2855_MONOMER.
- H(+) + 6-phosphonatooxy-D-gluconate + ADP <-> ATP + D-gluconate in the intracellular. ATP:D-Gluconate 6-phosphotransferase (EC 2.7.1.12), encoded by Ping_2932 or Ping_2936 or MetaCyc_GJBJ_3037_MONOMER or MetaCyc_GJBJ_3041_MONOMER.
- H2O + D-glucono-1,5-lactone <-> H(+) + D-gluconate in the intracellular. D-Glucono-1,5-lactone lactonohydrolase (EC 3.1.1.17), no gene assigned.
- H(+) + 6-O-phosphono-D-glucono-1,5-lactone + NADPH <-> NADP(+) + beta-D-glucose 6-phosphate(2-) in the intracellular. D-glucose-6-phosphate:NADP+ 1-oxidoreductase (EC 1.1.1.49), encoded by Ping_2754 or MetaCyc_GJBJ_2856_MONOMER.
- alpha-D-glucose 6-phosphate(2-) <-> beta-D-glucose 6-phosphate(2-) in the intracellular. alpha-D-Glucose 6-phosphate ketol-isomerase (EC 5.1.3.15, 5.3.1.9), encoded by Ping_0324 or Ping_2366.
- H2O + NADP(+) + D-glyceraldehyde 3-phosphate <-> 2 H(+) + 3-phospho-D-glycerate + NADPH in the intracellular. D-glyceraldehyde 3-phosphate:NADP+ oxidoreductase (EC 1.2.1.9), encoded by MetaCyc_GJBJ_2457_MONOMER.
- H(+) + D-glucono-1,5-lactone + NADPH <-> beta-D-glucose + NADP(+) in the intracellular. beta-D-Glucose:NADP+ 1-oxoreductase (EC 1.1.1.119, 1.1.1.47), encoded by MetaCyc_GJBJ_3191_MONOMER.
- D-glyceraldehyde 3-phosphate + acetaldehyde <-> 2-deoxy-D-ribofuranose 5-phosphate(2-) in the intracellular. 2-deoxy-D-ribose-5-phosphate acetaldehyde-lyase (D-glyceraldehyde-3-phosphate-forming) (EC 4.1.2.4), encoded by Ping_2862 or MetaCyc_GJBJ_2967_MONOMER.
- H(+) + 2-deoxy-D-ribofuranose 5-phosphate(2-) + ADP <-> ATP + Deoxyribose in the intracellular. R02750 (EC 2.7.1.15), encoded by Ping_0344.
- 2-deoxy-alpha-D-ribose 1-phosphate(2-) <-> 2-deoxy-D-ribofuranose 5-phosphate(2-) in the intracellular. 2-deoxy-D-ribose 1-phosphate 1,5-phosphomutase (EC 5.4.2.7), encoded by Ping_2863 or MetaCyc_GJBJ_2968_MONOMER.
- sedoheptulose 7-phosphate(2-) + D-glyceraldehyde 3-phosphate <-> D-xylulose 5-phosphate(2-) + D-ribose 5-phosphate in the intracellular. Sedoheptulose-7-phosphate:D-glyceraldehyde-3-phosphate glycolaldehyde transferase (EC 2.2.1.1), encoded by Ping_0339 or MetaCyc_GJBJ_359_MONOMER.
- H(+) + AMP + 5-phosphoribosyl diphosphate <-> ATP + D-ribose 5-phosphate in the intracellular. ATP:D-ribose-5-phosphate diphosphotransferase (EC 2.7.6.1), encoded by Ping_0911 or MetaCyc_GJBJ_959_MONOMER.
- alpha-D-ribose 1-phosphate(2-) <-> D-ribose 5-phosphate in the intracellular. D-Ribose 1,5-phosphomutase (EC 5.4.2.2, 5.4.2.7), encoded by Ping_2863 or Ping_0879 or MetaCyc_GJBJ_2968_MONOMER.
- H(+) + ADP + D-ribose 5-phosphate <-> ATP + beta-D-ribose in the intracellular. ATP:D-ribose 5-phosphotransferase (EC 2.7.1.15), encoded by Ping_0344.
- D-ribulose 5-phosphate(2-) <-> D-ribose 5-phosphate in the intracellular. D-ribose-5-phosphate aldose-ketose-isomerase (EC 5.3.1.20, 5.3.1.6), encoded by Ping_0601 or Ping_3554 or MetaCyc_GJBJ_636_MONOMER.
- D-xylulose 5-phosphate(2-) <-> D-ribulose 5-phosphate(2-) in the intracellular. D-Ribulose-5-phosphate 3-epimerase (EC 5.1.3.1), encoded by Ping_0167 or MetaCyc_GJBJ_176_MONOMER.
- D-xylulose 5-phosphate(2-) + D-erythrose 4-phosphate(2-) <-> D-glyceraldehyde 3-phosphate + beta-D-fructofuranose 6-phosphate(2-) in the intracellular. D-Fructose 6-phosphate:D-glyceraldehyde-3-phosphate glycolaldehyde transferase (EC 2.2.1.1), encoded by Ping_0339 or MetaCyc_GJBJ_359_MONOMER.
- D-erythrose 4-phosphate(2-) + beta-D-fructofuranose 6-phosphate(2-) <-> sedoheptulose 7-phosphate(2-) + D-glyceraldehyde 3-phosphate in the intracellular. sedoheptulose-7-phosphate:D-glyceraldehyde-3-phosphate glyceronetransferase (EC 2.2.1.2), encoded by Ping_0086 or Ping_2054 or MetaCyc_GJBJ_95_MONOMER or MetaCyc_GJBJ_2140_MONOMER.
- H(+) + D-fructofuranose 1,6-bisphosphate(4-) + ADP <-> ATP + beta-D-fructofuranose 6-phosphate(2-) in the intracellular. ATP:D-fructose-6-phosphate 1-phosphotransferase (EC 2.7.1.11), encoded by Ping_0591 or Ping_1316 or Ping_3555 or Ping_3617 or MetaCyc_GJBJ_626_MONOMER or MetaCyc_GJBJ_1392_MONOMER.
- H2O + D-fructofuranose 1,6-bisphosphate(4-) <-> beta-D-fructofuranose 6-phosphate(2-) + phosphate in the intracellular. D-Fructose-1,6-bisphosphate 1-phosphohydrolase (EC 3.1.3.11), encoded by Ping_3555 or Ping_3617 or Ping_0591 or Ping_1316 or MetaCyc_GJBJ_3677_MONOMER or MetaCyc_GJBJ_3739_MONOMER.
- beta-D-fructofuranose 6-phosphate(2-) <-> alpha-D-glucose 6-phosphate(2-) in the intracellular. alpha-D-Glucose 6-phosphate ketol-isomerase (EC 5.3.1.9), encoded by Ping_0324 or MetaCyc_GJBJ_344_MONOMER.
- H(+) + AMP + D-fructofuranose 1,6-bisphosphate(4-) <-> ADP + beta-D-fructofuranose 6-phosphate(2-) in the intracellular. ADP:D-fructose-6-phosphate 1-phosphotransferase (EC 2.7.1.146), encoded by Ping_0591 or Ping_1316 or Ping_3555 or Ping_3617.
- 5-phosphoribosyl diphosphate + ADP <-> ATP + alpha-D-ribose 1,5-bisphosphate in the intracellular. ATP:ribose-1,5-bisphosphate phosphotransferase (EC 2.7.4.23), encoded by Ping_3685.
- D-glucono-1,5-lactone + Ubiquinol <-> D-glucopyranose + Ubiquinone in the intracellular. D-glucose:ubiquinone oxidoreductase (EC 1.1.5.2), encoded by Ping_3086.
- AH2 + D-glucono-1,5-lactone <-> D-glucopyranose + an oxidized electron acceptor in the intracellular. D-glucose:acceptor 1-oxidoreductase (EC 1.1.99.10, 1.1.99.35), encoded by Ping_3086 or MetaCyc_GJBJ_3191_MONOMER.

Subsystem: Pentose phosphate pathway